Path2Models BMID000000141319: Primary bile acid biosynthesis
Organism: Staphylococcus aureus (strain Newman)
2 reactions and 1 gene.
The model assigns no subsystems; reactions are grouped by the KEGG pathway of their KEGG reaction, so a group may be only a fragment of its pathway. Arrows are two-way because the pipeline did not curate directions.

- glycocholate + H2O ⇌ glycine + cholate in the intracellular. Glycocholate amidohydrolase (EC 3.5.1.24), encoded by NWMN_0209.
- H2O + Taurocholate ⇌ taurine + cholate in the intracellular. Taurocholate amidohydrolase (EC 3.5.1.24), encoded by NWMN_0209.